The Consensus Genome-Scale Metabolic Model of Yeast (hongzhonglu/digital_cell_course): Histidine metabolism
Organism: Saccharomyces cerevisiae S288C
10 reactions and 7 genes.

1. ATP phosphoribosyltransferase, EC 2.4.2.17
   ATP + PRPP → 5-phosphoribosyl-ATP + diphosphate  (cytoplasm)
   Genes: HIS1 [YER055C]

2. phosphoribosyl-ATP pyrophosphatase, EC 1.1.1.23, 3.5.4.19, 3.6.1.31
   5-phosphoribosyl-ATP + H2O → 1-(5-phosphoribosyl)-5'-AMP + diphosphate + H+  (cytoplasm)
   Genes: HIS4 [YCL030C]

3. phosphoribosyl-AMP cyclohydrolase, EC 1.1.1.23, 3.5.4.19, 3.6.1.31
   1-(5-phosphoribosyl)-5'-AMP + H2O → 1-(5-phospho-D-ribosyl)-5-[(5-phospho-D-ribosylamino)methylideneamino]imidazole-4-carboxamide  (cytoplasm)
   Genes: HIS4 [YCL030C]
   Evidence: PMID 7049842

4. 1-(5-phosphoribosyl)-5-[(5-phosphoribosylamino)methylideneamino)imidazole-4-carboxamide isomerase, EC 5.3.1.16
   1-(5-phospho-D-ribosyl)-5-[(5-phospho-D-ribosylamino)methylideneamino]imidazole-4-carboxamide → 5-[(5-phospho-1-deoxy-D-ribulos-1-ylamino)methylideneamino]-1-(5-phospho-D-ribosyl)imidazole-4-carboxamide  (cytoplasm)
   Genes: HIS6 [YIL020C]

5. Imidazole-glycerol-3-phosphate synthase, EC 2.4.2.-, 4.1.3.-
   5-[(5-phospho-1-deoxy-D-ribulos-1-ylamino)methylideneamino]-1-(5-phospho-D-ribosyl)imidazole-4-carboxamide + L-glutamine → AICAR + D-erythro-1-(imidazol-4-yl)glycerol 3-phosphate + H+ + L-glutamate  (cytoplasm)
   Genes: HIS7 [YBR248C]

6. imidazoleglycerol-phosphate dehydratase, EC 4.2.1.19
   D-erythro-1-(imidazol-4-yl)glycerol 3-phosphate → 3-(imidazol-4-yl)-2-oxopropyl dihydrogen phosphate + H2O  (cytoplasm)
   Genes: HIS3 [YOR202W]

7. histidinol-phosphate transaminase, EC 2.6.1.9
   3-(imidazol-4-yl)-2-oxopropyl dihydrogen phosphate + L-glutamate → 2-oxoglutarate + L-histidinol phosphate  (cytoplasm)
   Genes: HIS5 [YIL116W]

8. histidinol-phosphatase, EC 3.1.3.15
   H2O + L-histidinol phosphate → L-histidinol + phosphate  (cytoplasm)
   Genes: HIS2 [YFR025C]

9. histidinol dehydrogenase, EC 1.1.1.23, 3.5.4.19, 3.6.1.31
   H2O + L-histidinol + 2 NAD → 3 H+ + L-histidine + 2 NADH  (cytoplasm)
   Genes: HIS4 [YCL030C]

10. raffinose invertase
   H2O + raffinose → D-fructose + melibiose  (extracellular)
   Evidence: PMID 4967422
   Note: model.S(612,2007) curated (PR #222)

Genes: HIS6, HIS1, HIS4, HIS2, HIS5, HIS7, HIS3